One subsystem of bin1 (pavan-kumar-s/community_modelling), a genome-scale metabolic model of an organism or community that the file does not name: 3 reactions and 2 genes.

1. Trimethylaminoacetate:L-homosysteine S-methyltransferase, EC 2.1.1.5
   Homocysteine + BET -> L-Methionine + Dimethylglycine  (cytosol)
   Genes: NODE_7_7802_8788

2. 5,10-Methylenetetrahydrofolate:glycine hydroxymethyltransferase, EC 2.1.2.1
   H2O + Glycine + 5-10-Methylenetetrahydrofolate <-> L-Serine + Tetrahydrofolate  (cytosol)
   Genes: NODE_17_114962_113715

3. 5,10-methylenetetrahydromethanopterin:glycine hydroxymethyltransferase, EC 2.1.2.1
   L-Serine + H4MPT -> H2O + Glycine + 5,10-Methylenetetrahydromethanopterin  (cytosol)
   Genes: NODE_17_114962_113715 Closed in the default model.

Genes: NODE_17_114962_113715, NODE_7_7802_8788

Subsystem: glycine betaine degradation II (mammalian)